One subsystem of AGORA2 Enterococcus faecium HM1073, a genome-scale metabolic model of Enterococcus faecium HM1073, version 2.01: 4 reactions and 2 genes.

1. Chloramphenicol Microbiota nitroreduction
   Chloramphenicol + proton + Nicotinamide adenine dinucleotide phosphate - reduced <-> Water + Nicotinamide adenine dinucleotide phosphate + Nitrosochloramphenicol  (cytosol)
   Genes: 1157486.3.570.peg

2. Clonazepam Microbiota nitroreduction
   Clonazepam + 3 proton + 3 Nicotinamide adenine dinucleotide phosphate - reduced <-> 7-Aminoclonazepam + 2 Water + 3 Nicotinamide adenine dinucleotide phosphate  (cytosol)
   Genes: 1157486.3.570.peg

3. Cytidine Deaminase (Gemcitabine)
   Gemcitabine + Water + proton -> 2,2-Difluorodeoxyuridine + Ammonium  (cytosol)
   Genes: 1157486.3.57.peg

4. Nitrazepam Microbiota nitroreduction
   3 proton + 3 Nicotinamide adenine dinucleotide phosphate - reduced + Nitrazepam, Benzalin, Neozepam <-> 7-Amino Nitrozepam + 2 Water + 3 Nicotinamide adenine dinucleotide phosphate  (cytosol)
   Genes: 1157486.3.570.peg

Genes: 1157486.3.570.peg, 1157486.3.57.peg

Subsystem: Drug metabolism